Fructose and mannose metabolism - Agarivorans sp. QJM3NY_29
KEGG pathway agaq00051
Organism: Agarivorans sp. QJM3NY_29 (Prokaryotes > Bacteria > other Gammaproteobacteria > Agarivorans)
Genes are placed on KEGG's reference pathway by orthology. The organism may not use every step.
Only part of this genome's gene assignments is listed here.
Class: Metabolism > Carbohydrate metabolism

[Reactions]
D-Fructose 1,6-bisphosphate <=> D-Glyceraldehyde 3-phosphate. D-Fructose 1,6-bisphosphate <=> Glycerone phosphate + D-Glyceraldehyde 3-phosphate (R01068, EC 4.1.2.13). Catalysed by fructose-bisphosphate aldolase, class II: fbaA (ACRRS0_12225).
D-Fructose 1-phosphate <=> Glycerone phosphate + D-Glyceraldehyde (R02568, EC 4.1.2.13). Catalysed by fructose-bisphosphate aldolase, class II: fbaA.
